# 2-Oxocarboxylic acid metabolism - Trichoplusia ni (cabbage looper)
KEGG pathway tnl01210
Organism: Trichoplusia ni (cabbage looper) (Eukaryotes > Animals > Insects > Lepidoptera)
The steps and any description are KEGG's general ones. This genome's genes are matched to them by orthology.
Class: Pathway map

2-Oxocarboxylic acids, also called 2-oxo acids and alpha-keto acids, are the most elementary set of metabolites that includes pyruvate (2-oxopropanoate), 2-oxobutanoate, oxaloacetate (2-oxosuccinate) and 2-oxoglutarate. This diagram illustrates the architecture of chain extension and modification reaction modules for 2-oxocarboxylic acids. The chain extension module RM001 is a tricarboxylic pathway where acetyl-CoA derived carbon is used to extend the chain length by one. The chain modification modules RM002 (including RM032) and RM033, together with a reductive amination step (RC00006 or RC00036), generate basic and branched-chain amino acids, respectively. The modification module RM030 is used in the biosynthesis of glucosinolates, a class of plant secondary metabolites, for conversion to oxime followed by addition of thio-glucose moiety. Furthermore, the chain extension from 2-oxoadipate to 2-oxosuberate is followed by coenzyme B biosynthesis in methonogenic archaea.

Citrate cycle, first carbon oxidation, oxaloacetate => 2-oxoglutarate (module M00010, complete in this genome):
(1) Oxaloacetate + Acetyl-CoA => Citrate. Citrate + CoA <=> Acetyl-CoA + H2O + Oxaloacetate (R00351, EC 2.3.3.1). Catalysed by citrate synthase: kdn (113496076).
(2) Citrate => Isocitrate. Citrate <=> cis-Aconitate + H2O (R01325, EC 4.2.1.3). Catalysed by aconitate hydratase: 113491646, mAcon1 (113494725). Then: Isocitrate <=> cis-Aconitate + H2O (R01900, EC 4.2.1.3). Catalysed by aconitate hydratase: 113491646, mAcon1. Alternatively: Citrate <=> Isocitrate (R01324, EC 4.2.1.3). Catalysed by aconitate hydratase: 113491646, mAcon1.
(3) Isocitrate => 2-Oxoglutarate. Isocitrate + NADP+ <=> Oxalosuccinate + NADPH + H+ (R01899, EC 1.1.1.42). Catalysed by isocitrate dehydrogenase: 113492710, Idh (113504438), 113507131. Then: Oxalosuccinate <=> 2-Oxoglutarate + CO2 (R00268, EC 1.1.1.42). Catalysed by isocitrate dehydrogenase: 113492710, Idh, 113507131. Alternatively: Isocitrate + NADP+ <=> 2-Oxoglutarate + CO2 + NADPH + H+ (R00267, EC 1.1.1.42). Catalysed by isocitrate dehydrogenase: 113492710, Idh, 113507131. Alternatively: Isocitrate + NAD+ <=> 2-Oxoglutarate + CO2 + NADH + H+ (R00709, EC 1.1.1.41). Catalysed by isocitrate dehydrogenase (NAD+): Idh3a (113493780), Idh3b (113495386), Idh3g (113502727).

Further reactions:
  3-Methyl-2-oxobutanoic acid <=> L-Valine. L-Valine + 2-Oxoglutarate <=> 3-Methyl-2-oxobutanoic acid + L-Glutamate (R01214, EC 2.6.1.42). Catalysed by branched-chain amino acid aminotransferase: Bcat (113508289).
  (S)-3-Methyl-2-oxopentanoic acid <=> L-Isoleucine. L-Isoleucine + 2-Oxoglutarate <=> (S)-3-Methyl-2-oxopentanoic acid + L-Glutamate (R02199, EC 2.6.1.42). Catalysed by branched-chain amino acid aminotransferase: Bcat.
  N-Acetylornithine => L-Ornithine. N-Acetylornithine + H2O <=> Acetate + L-Ornithine (R00669, EC 3.5.1.14). Catalysed by aminoacylase: 113497189, 113497408, 113497610, 113502487, 113505804.
  2-Oxoglutarate <=> L-Glutamate. L-Alanine + 2-Oxoglutarate <=> Pyruvate + L-Glutamate (R00258, EC 2.6.1.2). Catalysed by alanine transaminase: 113498369, 113498370.
  Links 2-Oxoglutarate + L-Phenylalanine and L-Glutamate + Phenylpyruvate. L-Phenylalanine + 2-Oxoglutarate <=> Phenylpyruvate + L-Glutamate (R00694, EC 2.6.1.1). Catalysed by aspartate aminotransferase, cytoplasmic: Got1 (113492937); aspartate aminotransferase, mitochondrial: Got2 (113493187).
  Links 2-Oxoglutarate + L-Tyrosine and L-Glutamate + 3-(4-Hydroxyphenyl)pyruvate. L-Tyrosine + 2-Oxoglutarate <=> 3-(4-Hydroxyphenyl)pyruvate + L-Glutamate (R00734, EC 2.6.1.1). Catalysed by aspartate aminotransferase, cytoplasmic: Got1; aspartate aminotransferase, mitochondrial: Got2.
  2-Oxoglutarate => Succinyl-CoA. 2-Oxoglutarate + CoA + NAD+ <=> Succinyl-CoA + CO2 + NADH + H+ (R08549, EC 1.2.1.105). Catalysed by 2-oxoglutarate dehydrogenase E1 component: Nc73EF (113495459), 113504632; dihydrolipoyl dehydrogenase: DLDH (113502406); 2-oxoglutarate dehydrogenase E2 component (dihydrolipoamide succinyltransferase): 113492358, 113498769.
  2-Oxoadipate => Glutaryl-CoA. 2-Oxoadipate + CoA + NAD+ <=> Glutaryl-CoA + CO2 + NADH + H+ (R01933, EC 1.2.1.-). Catalysed by dihydrolipoyl dehydrogenase: DLDH; 2-oxoglutarate dehydrogenase E2 component (dihydrolipoamide succinyltransferase): 113492358, 113498769; 2-oxoadipate dehydrogenase E1 component: 113496596, 113507165.
  2-Oxoadipate <=> L-2-Aminoadipate. L-2-Aminoadipate + 2-Oxoglutarate <=> 2-Oxoadipate + L-Glutamate (R01939, EC 2.6.1.39). Catalysed by kynurenine/2-aminoadipate aminotransferase: 113495871.
  Pyruvate => Acetyl-CoA. Pyruvate + CoA + NAD+ <=> Acetyl-CoA + CO2 + NADH + H+ (R00209, EC 1.2.1.104). Catalysed by pyruvate dehydrogenase E1 component subunit alpha: 113499842, 113499844; pyruvate dehydrogenase E1 component subunit beta: Pdhb (113496524); dihydrolipoyl dehydrogenase: DLDH; pyruvate dehydrogenase E2 component (dihydrolipoyllysine-residue acetyltransferase): muc (113507738).
  3-Methyl-2-oxobutanoic acid => 2-Methylpropanoyl-CoA. 3-Methyl-2-oxobutanoic acid + CoA + NAD+ <=> 2-Methylpropanoyl-CoA + CO2 + NADH + H+ (R01210, EC 1.2.1.25). Catalysed by 2-oxoisovalerate dehydrogenase E1 component subunit alpha: BckdhA (113500278); 2-oxoisovalerate dehydrogenase E1 component subunit beta: BckdhB (113500866); dihydrolipoyl dehydrogenase: DLDH; 2-oxoisovalerate dehydrogenase E2 component (dihydrolipoyl transacylase): Dbct (113494972).
  2-Oxobutanoate <=> (S)-2-Aminobutanoate. (S)-2-Aminobutanoate + 2-Oxoglutarate <=> 2-Oxobutanoate + L-Glutamate (R10991, EC 2.6.1.42). Catalysed by branched-chain amino acid aminotransferase: Bcat.
  2-Oxobutanoate <=> (S)-2-Aminobutanoate. L-Alanine + 2-Oxobutanoate <=> Pyruvate + (S)-2-Aminobutanoate (R10992, EC 2.6.1.44). Catalysed by alanine-glyoxylate transaminase / (R)-3-amino-2-methylpropionate-pyruvate transaminase: 113498037.
  (S)-3-Methyl-2-oxopentanoic acid => (S)-2-Methylbutanoyl-CoA. (S)-3-Methyl-2-oxopentanoic acid + CoA + NAD+ <=> (S)-2-Methylbutanoyl-CoA + CO2 + NADH + H+ (R03171, EC 1.2.1.25). Catalysed by 2-oxoisovalerate dehydrogenase E1 component subunit alpha: BckdhA; 2-oxoisovalerate dehydrogenase E1 component subunit beta: BckdhB; dihydrolipoyl dehydrogenase: DLDH; 2-oxoisovalerate dehydrogenase E2 component (dihydrolipoyl transacylase): Dbct.
  Oxaloacetate <=> L-Aspartate. L-Aspartate + 2-Oxoglutarate <=> Oxaloacetate + L-Glutamate (R00355, EC 2.6.1.1). Catalysed by aspartate aminotransferase, cytoplasmic: Got1; aspartate aminotransferase, mitochondrial: Got2.
  4-Methyl-2-oxopentanoate <=> L-Leucine. L-Leucine + 2-Oxoglutarate <=> 4-Methyl-2-oxopentanoate + L-Glutamate (R01090, EC 2.6.1.42). Catalysed by branched-chain amino acid aminotransferase: Bcat.
  4-Methyl-2-oxopentanoate => 3-Methylbutanoyl-CoA. 4-Methyl-2-oxopentanoate + CoA + NAD+ <=> 3-Methylbutanoyl-CoA + CO2 + NADH + H+ (R01651, EC 1.2.1.25). Catalysed by 2-oxoisovalerate dehydrogenase E1 component subunit alpha: BckdhA; 2-oxoisovalerate dehydrogenase E1 component subunit beta: BckdhB; dihydrolipoyl dehydrogenase: DLDH; 2-oxoisovalerate dehydrogenase E2 component (dihydrolipoyl transacylase): Dbct.
  L-Alanine <=> Pyruvate. L-Alanine + Glyoxylate <=> Pyruvate + Glycine (R00369, EC 2.6.1.44). Catalysed by alanine-glyoxylate transaminase / (R)-3-amino-2-methylpropionate-pyruvate transaminase: 113498037; alanine-glyoxylate transaminase / serine-glyoxylate transaminase / serine-pyruvate transaminase: 113498878, 113498974, 113506345, 113506346.
  Links 2-Oxo-5-methylthiopentanoic acid and Homomethionine. 2-Oxo-5-methylthiopentanoic acid + L-Amino acid <=> Homomethionine + 2-Oxo acid (R08622, EC 2.6.1.-). Catalysed by branched-chain amino acid aminotransferase: Bcat.
  Links 2-Oxo-6-methylthiohexanoic acid and Dihomomethionine. 2-Oxo-6-methylthiohexanoic acid + L-Amino acid <=> Dihomomethionine + 2-Oxo acid (R08626, EC 2.6.1.-). Catalysed by branched-chain amino acid aminotransferase: Bcat.

Modules complete in this genome:
  Lysine degradation, lysine => saccharopine => acetoacetyl-CoA (M00032)
  Citrate cycle, first carbon oxidation, oxaloacetate => 2-oxoglutarate (M00010)
  Pyruvate oxidation, pyruvate => acetyl-CoA (M00307)
